Tropheryma_whipplei_str._Twist_SEED_model (yw595/SEED): De Novo Purine Biosynthesis
Organism: Tropheryma whipplei str. Twist
11 reactions and 13 genes.

- ATP + L-Aspartate + 5'-Phosphoribosyl-4-carboxy-5-aminoimidazole -> ADP + Phosphate + 2 H+ + SAICAR in the cytosol. 1-(5-Phosphoribosyl)-5-amino-4-carboxyimidazole:L-aspartate ligase (EC 6.3.2.6), encoded by peg.109.
- SAICAR <-> Fumarate + AICAR in the cytosol. 1-(5'-Phosphoribosyl)-5-amino-4-(N-succinocarboxamide)-imidazole (EC 4.3.2.2), encoded by peg.791.
- 10-Formyltetrahydrofolate + AICAR <-> Tetrahydrofolate + FAICAR in the cytosol. 10-Formyltetrahydrofolate:5'-phosphoribosyl-5-amino-4- (EC 2.1.2.3), encoded by peg.84.
- 10-Formyltetrahydrofolate + GAR <-> H+ + Tetrahydrofolate + N-Formyl-GAR in the cytosol. 10-Formyltetrahydrofolate:5'-phosphoribosylglycinamide (EC 2.1.2.2), encoded by peg.83.
- H2O + ATP + L-Glutamine + N-Formyl-GAR -> ADP + Phosphate + L-Glutamate + H+ + 5'-Phosphoribosylformylglycinamidine in the cytosol. 5'-Phosphoribosylformylglycinamide:L-glutamine amido-ligase (EC 6.3.5.3), encoded by peg.794 and peg.795 and peg.796.
- ATP + 5'-Phosphoribosylformylglycinamidine <-> ADP + Phosphate + H+ + AIR in the cytosol. 2-(Formamido)-N1-(5-phosphoribosyl)acetamidine cyclo-ligase (EC 6.3.3.1), encoded by peg.724.
- H2O + IMP <-> FAICAR in the cytosol. IMP 1,2-hydrolase (decyclizing) (EC 2.1.2.3, 3.5.4.10), encoded by peg.84.
- ATP + ribose-5-phosphate <-> AMP + PRPP in the cytosol. ATP:D-ribose-5-phosphate pyrophosphotransferase (EC 2.7.6.1), encoded by peg.187.
- H2O + L-Glutamine + PRPP -> PPi + L-Glutamate + 5-Phosphoribosylamine in the cytosol. 5-Phosphoribosylamine:pyrophosphate phosphoribosyltransferase (EC 2.4.2.14), encoded by peg.723.
- ATP + Glycine + 5-Phosphoribosylamine -> ADP + Phosphate + H+ + GAR in the cytosol. 5-Phospho-D-ribosylamine:glycine ligase (ADP-forming) (EC 6.3.4.13), encoded by peg.725.
- H+ + 5'-Phosphoribosyl-4-carboxy-5-aminoimidazole -> CO2 + AIR in the cytosol. 1-(5-Phospho-D-ribosyl)-5-amino-4-imidazolecarboxylate carboxy-lyase (EC 4.1.1.21), encoded by peg.26 and peg.27.